modelDecompSCT_new2 (opencobra/COBRA.papers): Bile acid synthesis
Organism: Homo sapiens
128 reactions and 53 genes.

1. Cholesterol 25-Hydroxylase
   Oxygen + H+ + NADPH + Cholesterol => H2O + NADP+ + 25-Hydroxycholesterol
   Genes: CH25H

2. Oxysterol 7Alpha-Hydroxylase, EC 1.14.13.100
   Oxygen + H+ + NADPH + 25-Hydroxycholesterol => H2O + NADP+ + 7Alpha,25-Dihydroxycholesterol
   Genes: CYP7B1

3. Cholest-5-Ene-3Beta, 7Alpha-Diol:NAD+ 3-Oxidoreductase Bile Acid Biosynthesis
   NADP+ + 25-Hydroxycholesterol <=> H+ + NADPH + 7Alpha-Hydroxycholest-4-En-3-One
   Genes: HSD3B7

4. Aldo-Keto Reductase Family 1, Member D1 (Delta 4-3-Ketosteroid-5-Beta-Reductase), EC 1.3.99.6
   H+ + NADPH + 7Alpha-Hydroxycholest-4-En-3-One => NADP+ + 7Alpha-Hydroxy-5Beta-Cholestan-3-One
   Genes: AKR1D1

5. Aldo-Keto Reductase Family 1, Member C4 (Chlordecone Reductase, EC 1.1.1.50
   H+ + NADH + 7Alpha-Hydroxy-5Beta-Cholestan-3-One => NAD+ + 5Beta-Cholestane-3Alpha,7Alpha-Diol
   Genes: AKR1C4

6. 5-Beta-Cytochrome P450, Family 27, Subfamily A, Polypeptide 1, EC 1.14.13.15
   Oxygen + H+ + NADPH + 5Beta-Cholestane-3Alpha,7Alpha-Diol => H2O + NADP+ + 5Beta-Cholestane-3Alpha,7Alpha,26-Triol
   Genes: CYP27A1

7. 5-Beta-Cytochrome P450, Family 27, Subfamily A, Polypeptide 1
   Oxygen + H+ + NADPH + 5Beta-Cholestane-3Alpha,7Alpha,26-Triol => 2 H2O + NADP+ + 3Alpha,7Alpha-Dihydroxy-5Beta-Cholestan-26-Al
   Genes: CYP27A1

8. Cytochrome P450 27, EC 1.14.13.15
   Oxygen + NADPH + 3Alpha,7Alpha-Dihydroxy-5Beta-Cholestan-26-Al => H2O + NADP+ + 3Alpha,7Alpha-Dihydroxy-5Beta-Cholestanate
   Genes: CYP27A1

9. Very-Long-Chain-Fatty-Acid Coenzyme A Ligase, EC 6.2.1.7
   ATP + CoA + 3Alpha,7Alpha-Dihydroxy-5Beta-Cholestanate => AMP + Diphosphate + 3Alpha,7Alpha-Dihydroxy-5Beta-Cholestanoyl Coenzyme A
   Genes: SLC27A2 or SLC27A5

10. Alpha-Methylacyl Coenzyme A Racemase (Reductase)
   0.5 Oxygen + 3Alpha,7Alpha-Dihydroxy-5Beta-Cholestanoyl Coenzyme A => H2O + 3Alpha,7Alpha-Dihydroxy-5Beta-Cholest-24-Enoyl Coenzyme A
   Genes: AMACR or AMACR

11. Acyl-Coenzyme A Oxidase 2, Branched Chain
   0.5 Oxygen + FADH2 + 3Alpha,7Alpha-Dihydroxy-5Beta-Cholest-24-Enoyl Coenzyme A => FAD + 3Alpha,7Alpha,24-Trihydroxy-5Beta-Cholestanoyl Coenzyme A
   Genes: ACOX2

12. Hydroxysteroid (17-Beta) Dehydrogenase 4
   Oxygen + 2 H+ + 2 NADPH + 3Alpha,7Alpha,24-Trihydroxy-5Beta-Cholestanoyl Coenzyme A => 3 H2O + 2 NADP+ + 3Alpha,7Alpha-Dihydroxy-5Beta-Cholest-24-Enoyl Coenzyme A
   Genes: HSD17B4

13. 5Beta-Cholestane-3Alpha, 7Alpha, 12Alpha, 26-Tetraol:NAD+ 26-Oxidoreductase Bile Acid Biosynthesis
   NAD+ + 3Alpha,7Alpha-Dihydroxy-5Beta-Cholest-24-Enoyl Coenzyme A => NADH + 3Alpha,7Alpha,12Alpha-Trihydroxy-5Beta-Cholestan-26-Al

14. 5-Beta-Cholestane-3-Alpha, 7-Alpha, 12-Alpha-Triol 27-Hydroxylase, EC 1.14.13.15
   Oxygen + NADPH + 3Alpha,7Alpha,12Alpha-Trihydroxy-5Beta-Cholestan-26-Al => H2O + NADP+ + 3Alpha,7Alpha,12Alpha-Trihydroxy-5Beta-Cholestanoate
   Genes: CYP27A1

15. Very-Long-Chain-Fatty-Acid Coenzyme A Ligase, EC 6.2.1.7
   ATP + CoA + 3Alpha,7Alpha,12Alpha-Trihydroxy-5Beta-Cholestanoate => AMP + Diphosphate + (25R)-3Alpha,7Alpha,12Alpha-Trihydroxy-5Beta-Cholestan-26-Oyl Coenzyme A
   Genes: SLC27A2

16. Alpha-Methylacyl Coenzyme A Racemase
   (25R)-3Alpha,7Alpha,12Alpha-Trihydroxy-5Beta-Cholestan-26-Oyl Coenzyme A => (25S)-3Alpha,7Alpha,12Alpha-Trihydroxy-5Beta-Cholestan-26-Oyl Coenzyme A
   Genes: AMACR or AMACR

17. Acyl-Coenzyme A Oxidase 2, Branched Chain
   Oxygen + FADH2 + (25S)-3Alpha,7Alpha,12Alpha-Trihydroxy-5Beta-Cholestan-26-Oyl Coenzyme A => 2 H2O + FAD + 3Alpha,7Alpha,12Alpha-Trihydroxy-5Beta-Cholest-24-Enoyl Coenzyme A
   Genes: ACOX2

18. Hydroxysteroid (17-Beta) Dehydrogenase 4
   Oxygen + H+ + NADPH + 3Alpha,7Alpha,12Alpha-Trihydroxy-5Beta-Cholest-24-Enoyl Coenzyme A => H2O + NADP+ + 3A,7A,12A-Trihydroxy-5B-24-Oxocholestanoyl Coenzyme A
   Genes: HSD17B4

19. Peroxisomal Thiolase 2, EC 2.3.1.176
   CoA + 3A,7A,12A-Trihydroxy-5B-24-Oxocholestanoyl Coenzyme A => Propanoyl Coenzyme A + Choloyl Coenzyme A
   Genes: SCP2

20. Bile Acid Coenzyme A: Amino Acid N-Acyltransferase, EC 2.3.1.65
   Glycine + Choloyl Coenzyme A => CoA + Glycocholate
   Genes: BAAT

21. Choloyl Coenzyme A:Glycine N-Choloyltransferase Bile Acid Biosynthesis, EC 2.3.1.65
   Glycine + Choloyl Coenzyme A <=> CoA + Glycocholate
   Genes: BAAT

22. Bile Acid Coenzyme A: Amino Acid N-Acyltransferase, EC 2.3.1.65
   Choloyl Coenzyme A + Taurine => CoA + Taurocholic acid
   Genes: BAAT

23. Choloyl Coenzyme A:Glycine N-Choloyltransferase Bile Acid Biosynthesis, EC 2.3.1.65
   Choloyl Coenzyme A + Taurine <=> CoA + Taurocholic acid
   Genes: BAAT

24. Palmitoyl Coenzyme A Hydrolase
   H2O + Choloyl Coenzyme A => H+ + CoA + Cholate
   Genes: ACOT6 or ACOT1 or BAAT or ACOT8

25. Cholate:Coa Ligase (AMP-Forming) Bile Acid Biosynthesis
   ATP + CoA + Cholate => AMP + Diphosphate + Choloyl Coenzyme A
   Genes: SLC27A5

26. Palmitoyl Coenzyme A Hydrolase
   H2O + Choloyl Coenzyme A <=> H+ + CoA + Cholate
   Genes: ACOT2 or ACOT7

27. RE2112
   H2O + NADP+ + Cholate => Oxygen + H+ + NADPH + Deoxycholate

28. Cholate- Coenzyme A Ligase
   ATP + CoA + Deoxycholate <=> AMP + Diphosphate + Deoxycholoyl Coenzyme A

29. Bile Acid-CoA:Amino Acid N-Acyltransferase
   Taurine + Deoxycholoyl Coenzyme A <=> H+ + CoA + Taurodeoxycholic Acid
   Genes: BAAT

30. Glycodeoxycholate Amidohydrolase
   H+ + Glycine + Deoxycholate <=> H2O + Glycodeoxycholic Acid

31. 3-dehydro-deoxycholic acid formation
   Oxygen + H+ + NADPH + Deoxycholate => 2 H2O + NADP+ + 3-dehydro-Deoxycholate
   Genes: CYP3A4

32. UDP-Glucuronosyltransferase (UGT) cytosolic (deoxycholic acid)
   Uridine-5'-Diphosphate-Glucuronate + Deoxycholate => Uridine Diphosphate + Deoxycholic acid-24glucuronide, CDA-24G
   Genes: UGT2B7 or UGT2A1

33. UDP-Glucuronosyltransferase (UGT) cytosolic (deoxycholic acid)
   Uridine-5'-Diphosphate-Glucuronate + Deoxycholate => Uridine Diphosphate + Deoxycholic acid-3glucuronide, CDA-3G
   Genes: UGT2B7 or UGT2A1

34. 3-dehydrocholic acid formation
   Oxygen + H+ + NADPH + Cholate => 2 H2O + NADP+ + 3-Dehydrocholic acid; 3oxo-7alpha,12alpha-Dihydroxy-5beta-cholan-24-oic acid
   Genes: CYP3A4

35. UDP-Glucuronosyltransferase (UGT) cytosolic (cholic acid)
   Cholate + Uridine-5'-Diphosphate-Glucuronate => Uridine Diphosphate + Cholic acid-24glucuronide, CA-24G
   Genes: UGT2A1

36. Propanoyl Coenzyme A:Acetyl Coenzyme A C-Acyltransferase Bile Acid Biosynthesis
   4 H+ + Propanoyl Coenzyme A + Chenodeoxycholoyl Coenzyme A => H2O + CoA + 3Alpha,7Alpha-Dihydroxy-5Beta-Cholestanoyl Coenzyme A
   Genes: (ACAA2 and HADHB) or (HADHB and ACAA1)

37. Propionyl Coenzyme A C2-Trimethyltridecanoyltransferase
   Oxygen + CoA + 3Alpha,7Alpha-Dihydroxy-5Beta-Cholestanoyl Coenzyme A => H2O + Propanoyl Coenzyme A + Chenodeoxycholoyl Coenzyme A

38. Bile Acid Coenzyme A: Amino Acid N-Acyltransferase, EC 2.3.1.65
   Glycine + Chenodeoxycholoyl Coenzyme A => CoA + Glycochenodeoxycholate
   Genes: BAAT

39. Glycine N-Choloyltransferase
   Glycine + Chenodeoxycholoyl Coenzyme A <=> CoA + Glycochenodeoxycholate
   Genes: BAAT

40. Chenodeoxycholate:Coa Ligase (AMP-Forming) Bile Acid Biosynthesis, EC 6.2.1.3, 6.2.1.7
   ATP + CoA + Chenodeoxycholate <=> AMP + Diphosphate + Chenodeoxycholoyl Coenzyme A
   Genes: SLC27A5 or SLC27A2

41. Palmitoyl Coenzyme A Hydrolase, EC 3.1.2.27
   H2O + Chenodeoxycholoyl Coenzyme A => H+ + CoA + Chenodeoxycholate
   Genes: ACOT6 or ACOT1 or BAAT

42. Palmitoyl Coenzyme A Hydrolase, EC 3.1.2.27
   H2O + Chenodeoxycholoyl Coenzyme A <=> H+ + CoA + Chenodeoxycholate
   Genes: ACOT2 or ACOT7

43. Formation of 7-Ketolithocholate
   Oxygen + H+ + NADPH + Chenodeoxycholate => 2 H2O + NADP+ + 7-Ketolithocholate

44. Formation of Ursodeoxycholate
   H+ + NADPH + 7-Ketolithocholate => NADP+ + Ursodeoxycholate

45. 3-dehydro-chenodehydroxycholic acid formation
   Oxygen + H+ + NADPH + Chenodeoxycholate => 2 H2O + NADP+ + 3-Dehydrochenodeoxychollyc acid; 7oxo-3alpha-hydroxy-5beta-cholan-24-oic acid
   Genes: CYP3A4

46. UDP-Glucuronosyltransferase (UGT) cytosolic (chenodeoxycholic acid)
   Uridine-5'-Diphosphate-Glucuronate + Chenodeoxycholate => Uridine Diphosphate + Chenodeoxycholic acid-24glucuronide, CDCA-24G
   Genes: UGT1A3 or UGT2A1 or UGT2A3

47. UDP-Glucuronosyltransferase (UGT) cytosolic (chenodeoxycholic acid)
   Uridine-5'-Diphosphate-Glucuronate + Chenodeoxycholate => Uridine Diphosphate + Chenodeoxycholic acid-3glucuronide, CDCA-3G
   Genes: UGT2B7 or UGT2A1 or UGT2A3

48. Chenodeoxycholic acid 6alpha-hydroxylase
   Oxygen + H+ + NADPH + Chenodeoxycholate => H2O + NADP+ + Hyocholic acid; gamma-Muricholate
   Genes: CYP3A4

49. UDP-Glucuronosyltransferase (UGT) cytosolic (hyocholic acid)
   Uridine-5'-Diphosphate-Glucuronate + Hyocholic acid; gamma-Muricholate => Uridine Diphosphate + Hyocholic acid-24glucuronide, HCA-24G
   Genes: UGT2B7 or UGT2A1 or UGT2A3

50. UDP-Glucuronosyltransferase (UGT) cytosolic (hyocholic acid)
   Uridine-5'-Diphosphate-Glucuronate + Hyocholic acid; gamma-Muricholate => Uridine Diphosphate + Hyocholic acid-6glucuronide, HCA-6G
   Genes: UGT2B4 or UGT2B7

51. Propionyl Coenzyme A C2-Trimethyltridecanoyltransferase
   Oxygen + CoA + 3Alpha,7Alpha-Dihydroxy-5Beta-Cholestanoyl Coenzyme A <=> H2O + Propanoyl Coenzyme A + Chenodeoxycholoyl Coenzyme A
   Genes: SCP2

52. Bile Acid-CoA:Amino Acid N-Acyltransferase, EC 2.3.1.65
   Taurine + Chenodeoxycholoyl Coenzyme A <=> CoA + Taurochenodeoxycholate
   Genes: BAAT

53. Taurochenodeoxycholic acid 6alpha-hydroxylase
   Oxygen + NADPH + Taurochenodeoxycholate => H2O + NADP+ + Taurohyocholic acid; N-(3alpha,6alpha,7alpha-Trihydroxy-5beta-cholan-24-oyl)taurine
   Genes: CYP3A4

54. Palmitoyl Coenzyme A Hydrolase
   H2O + Propanoyl Coenzyme A <=> H+ + CoA + Propionate
   Genes: ACOT6 or ACOT1 or BAAT

55. Palmitoyl Coenzyme A Hydrolase
   H2O + Propanoyl Coenzyme A => H+ + CoA + Propionate
   Genes: ACOT2 or ACOT7

56. Alpha-Methylacyl Coenzyme A Racemase
   3Alpha,7Alpha-Dihydroxy-5Beta-Cholestanoyl Coenzyme A <=> 25(S)Dhca Coenzyme A
   Genes: AMACR

57. 3Alpha, 7Alpha, 12Alpha-Trihydroxy-5Beta-Cholestanoyl Coenzyme A 24-Hydroxylase
   Oxygen + 25(S)Dhca Coenzyme A => Hydrogen Peroxide + 3Alpha,7Alpha-Dihydroxy-5Beta-Cholest-24-Enoyl Coenzyme A
   Genes: ACOX2

58. 3Alpha, 7Alpha, 12Alpha-Trihydroxy-5Beta-Cholest-24-Enoyl Coenzyme A Hydratase
   H2O + 3Alpha,7Alpha-Dihydroxy-5Beta-Cholest-24-Enoyl Coenzyme A => 3Alpha,7Alpha,24-Trihydroxy-5Beta-Cholestanoyl Coenzyme A
   Genes: HSD17B4

59. 3Alpha, 7Alpha, 12Alpha-Trihydroxy-5Beta-Cholest-24-Enoyl Coenzyme A Hydratase
   NAD+ + 3Alpha,7Alpha,24-Trihydroxy-5Beta-Cholestanoyl Coenzyme A => H+ + NADH + 3Alpha,7Alpha-Dihydroxy-24-Oxo-5Beta-Cholestanoyl Coenzyme A
   Genes: HSD17B4

60. Propanoyl Coenzyme A C-Acyltransferase
   CoA + 3Alpha,7Alpha-Dihydroxy-24-Oxo-5Beta-Cholestanoyl Coenzyme A => Propanoyl Coenzyme A + Chenodeoxycholoyl Coenzyme A
   Genes: ACAA1 or SCP2 or MYO5B

61. (24R, 25R)-3Alpha, 7Alpha, 12Alpha, 24-Tetrahydroxy-5Beta-Cholestanoyl- Coenzyme A Hydro-Lyase Bile Acid Biosynthesis
   H2O + 3Alpha,7Alpha,12Alpha-Trihydroxy-5Beta-Cholest-24-Enoyl Coenzyme A => (24R,25R)-3Alpha,7Alpha,12Alpha,24-Tetrahydroxy-5Beta-Cholestan-26-Oyl Coenzyme A
   Genes: HSD17B4

62. Hydroxysteroid (17-Beta) Dehydrogenase 4 Bile Acid Biosynthesis
   NAD+ + (24R,25R)-3Alpha,7Alpha,12Alpha,24-Tetrahydroxy-5Beta-Cholestan-26-Oyl Coenzyme A => H+ + NADH + 3A,7A,12A-Trihydroxy-5B-24-Oxocholestanoyl Coenzyme A
   Genes: HSD17B4

63. Acyl Coenzyme A Oxidase
   Oxygen + (25S)-3Alpha,7Alpha,12Alpha-Trihydroxy-5Beta-Cholestan-26-Oyl Coenzyme A => Hydrogen Peroxide + 3Alpha,7Alpha,12Alpha-Trihydroxy-5Beta-Cholest-24-Enoyl Coenzyme A
   Genes: ACOX3 or ACOX1

64. Acyl-Coenzyme A Dehydrogenase Family, Member 9 Bile Acid Biosynthesis
   Oxygen + (25R)-3Alpha,7Alpha,12Alpha-Trihydroxy-5Beta-Cholestan-26-Oyl Coenzyme A => Hydrogen Peroxide + 3Alpha,7Alpha,12Alpha-Trihydroxy-5Beta-Cholest-24-Enoyl Coenzyme A
   Genes: ACAD9

65. RE2626
   H2O + NADP+ + 3Alpha,7Alpha,12Alpha-Trihydroxy-5Beta-Cholestan-27-Al <=> 2 H+ + NADPH + 3Alpha,7Alpha,12Alpha-Trihydroxy-5Beta-Cholestanoate

66. Aldehyde Dehydrogenase (NAD+)
   2 H+ + NADH + 3Alpha,7Alpha,12Alpha-Trihydroxy-5Beta-Cholestanoate <=> H2O + NAD+ + 3Alpha,7Alpha,12Alpha-Trihydroxy-5Beta-Cholestan-27-Al
   Genes: ALDH9A1 or ALDH3A1

67. RE2625
   NAD+ + 5Beta-Cholestane-3Alpha,7Alpha,12Alpha,26-Tetrol <=> H+ + NADH + 3Alpha,7Alpha,12Alpha-Trihydroxy-5Beta-Cholestan-27-Al

68. RE3252
   5Beta-Cholestane-3Alpha,7Alpha,12Alpha,27,27-Pentaol <=> H2O + 3Alpha,7Alpha,12Alpha-Trihydroxy-5Beta-Cholestan-27-Al

69. Cholestanetriol 26-Monooxygenase
   H2O + 3Alpha,7Alpha,12Alpha-Trihydroxy-5Beta-Cholestan-27-Al <=> 5Beta-Cholestane-3Alpha,7Alpha,12Alpha,27,27-Pentaol
   Genes: CYP27A1

70. Aldehyde Dehydrogenase (NAD+)
   2 H+ + NADH + 3Alpha,7Alpha,12Alpha-Trihydroxy-5Beta-Cholestanoate => H2O + NAD+ + 3Alpha,7Alpha,12Alpha-Trihydroxy-5Beta-Cholestan-27-Al
   Genes: ALDH2 or ALDH1B1 or ALDH7A1

71. 3Alpha, 7Alpha, 12Alpha-Trihydroxy-5Beta-Cholestan-26-Al:NAD+ 26-Oxidoreductase Bile Acid Biosynthesis
   H2O + NAD+ + 3Alpha,7Alpha,12Alpha-Trihydroxy-5Beta-Cholestan-26-Al => 2 H+ + NADH + 3Alpha,7Alpha,12Alpha-Trihydroxy-5Beta-Cholestanoate

72. 3Alpha, 7Alpha-Dihydroxy-5Beta-Cholestan-26-Al:NAD+ Oxidoreductase Bile Acid Biosynthesis
   H2O + NAD+ + 3Alpha,7Alpha-Dihydroxy-5Beta-Cholestan-26-Al <=> 2 H+ + NADH + 3Alpha,7Alpha-Dihydroxy-5Beta-Cholestanate
   Genes: ALDH3A2 or ALDH2 or ALDH1B1 or ALDH9A1 or ALDH7A1

73. RE1807
   H2O + NADP+ + 3Alpha,7Alpha-Dihydroxy-5Beta-Cholestan-26-Al <=> 2 H+ + NADPH + 3Alpha,7Alpha-Dihydroxy-5Beta-Cholestanate

74. Alcohol Dehydrogenase Bile Acid Biosynthesis
   NAD+ + 5Beta-Cholestane-3Alpha,7Alpha,26-Triol <=> H+ + NADH + 3Alpha,7Alpha-Dihydroxy-5Beta-Cholestan-26-Al
   Genes: (ADH1A and ADH1B and ADH1C) or ADH6 or ADH7 or ADH5 or ADH4

75. RE1804
   NAD+ + 5Beta-Cholestane-3Alpha,7Alpha,27-Triol <=> H+ + NADH + 3Alpha,7Alpha-Dihydroxy-5Beta-Cholestan-26-Al

76. Cholestanetriol 26-Monooxygenase
   NADP+ + 5Beta-Cholestane-3Alpha,7Alpha,26-Triol => H+ + NADPH + 3Alpha,7Alpha-Dihydroxy-5Beta-Cholestan-26-Al
   Genes: CYP27A1

77. 3Alpha, 7Alpha-Dihydroxy-5Beta-Cholestane:NADP+ Oxidoreductase (B-Specific)
   NADP+ + 5Beta-Cholestane-3Alpha,7Alpha-Diol <=> H+ + NADPH + 7Alpha-Hydroxy-5Beta-Cholestan-3-One
   Genes: AKR1C4

78. 3Alpha-Hydroxysteroid 3-Dehydrogenase (Si-Specific)
   2 NADP+ + 5Beta-Cholestane-3Alpha,7Alpha-Diol <=> 2 H+ + 2 NADPH + 7Alpha-Hydroxycholest-4-En-3-One

79. Sterol 12-Alpha-Hydroxylase, EC 1.14.13.95
   Oxygen + H+ + NADPH + 7Alpha-Hydroxycholest-4-En-3-One => H2O + NADP+ + 7Alpha,12Alpha-Dihydroxycholest-4-En-3-One
   Genes: CYP8B1

80. Sterol 12-Alpha-Hydroxylase (NADH)
   Oxygen + H+ + NADH + 7Alpha-Hydroxycholest-4-En-3-One => H2O + NAD+ + 7Alpha,12Alpha-Dihydroxycholest-4-En-3-One
   Genes: CYP8B1

81. Steroid Delta-Isomerase, EC 1.1.1.181
   NAD+ + 20-Hydroxycholesterol <=> H+ + NADH + 7Alpha-Hydroxycholest-4-En-3-One

82. Steroid Delta-Isomerase
   NAD+ + 20-Hydroxycholesterol <=> H+ + NADH + 7Alpha-Hydroxycholest-4-En-3-One
   Genes: HSD3B1 or HSD3B2

83. RE2814
   NAD+ + 27-Hydroxycholesterol <=> H+ + NADH + 7Alpha-Hydroxycholest-4-En-3-One

84. RE1826
   Oxygen + H+ + NADPH + 5Beta-Cholestane-3Alpha,7Alpha-Diol => H2O + NADP+ + 5Beta-Cholestane-3Alpha,7Alpha,27-Triol

85. Cytochrome P450 27, EC 1.14.13.15
   Oxygen + H+ + NADPH + Cholesterol => H2O + NADP+ + 27-Hydroxycholesterol
   Genes: CYP27A1

86. Oxysterol 7Alpha-Hydroxylase, EC 1.14.13.17
   Oxygen + H+ + NADPH + 27-Hydroxycholesterol => H2O + NADP+ + 7Alpha,27-Dihydroxycholesterol
   Genes: CYP7B1

87. Cholest-5-Ene-3Beta, 7Alpha-Diol 3Beta-Dehydrogenase
   NAD+ + 7Alpha,27-Dihydroxycholesterol => H+ + NADH + 7Alpha,26-Dihydroxycholest-4-En-3-One
   Genes: HSD3B7

88. Delta4-3-Oxosteroid 5Beta-Reductase
   H+ + NADPH + 7Alpha,26-Dihydroxycholest-4-En-3-One => NADP+ + 7Alpha,26-Dihydroxy-5Beta-Cholestan-3-One
   Genes: AKR1D1

89. 3Alpha-Hydroxysteroid 3-Dehydrogenase (Si-Specific)
   H+ + NADPH + 7Alpha,26-Dihydroxy-5Beta-Cholestan-3-One => NADP+ + 5Beta-Cholestane-3Alpha,7Alpha,26-Triol
   Genes: AKR1C4

90. RE1827
   NADP+ + 27-Hydroxycholesterol <=> H+ + NADPH + 3Beta-Hydroxy-5-Cholestenal

91. Formation of Lithocholic Acid
   H2O + NADP+ + 3Beta-Hydroxy-5-Cholestenal => 2 H+ + NADPH + Lithocholate

92. Bile Acid-CoA:Amino Acid N-Acyltransferase
   ATP + Taurine + Lithocholate => H+ + AMP + Diphosphate + Taurolithocholate
   Genes: BAAT

93. Bile Acid-CoA:Amino Acid N-Acyltransferase
   ATP + Glycine + Lithocholate => H+ + AMP + Diphosphate + Glycolithocholate
   Genes: BAAT

94. Bile Acid-CoA:Amino Acid N-Acyltransferase
   ATP + Glycine + Lithocholate <=> H+ + AMP + Diphosphate + Glycolithocholate
   Genes: BAAT

95. Lithocholic acid 1beta-hydroxylase
   Oxygen + 2 H+ + NADPH + Lithocholate => H2O + NADP+ + Hyodesoxycholic Acid
   Genes: CYP3A4

96. UDP-Glucuronosyltransferase (UGT) cytosolic (hyodeoxycholic acid)
   Uridine-5'-Diphosphate-Glucuronate + Hyodesoxycholic Acid => H+ + Uridine Diphosphate + Hyodeoxycholic acid-24glucuronide, HDCA-24G
   Genes: UGT1A3 or UGT2A1 or UGT2A3

97. UDP-Glucuronosyltransferase (UGT) cytosolic (hyodeoxycholic acid)
   Uridine-5'-Diphosphate-Glucuronate + Hyodesoxycholic Acid => H+ + Uridine Diphosphate + Hyodeoxycholic acid-6glucuronide, HDCA-6G
   Genes: UGT2B4 or UGT2B7 or UGT2A1 or UGT2A3

98. 3-dehydro-lithocholic acid formation
   Oxygen + H+ + NADPH + Lithocholate => 2 H2O + NADP+ + 3-dehydro-Lithocholate
   Genes: CYP3A4

99. UDP-Glucuronosyltransferase (UGT) cytosolic (lithocholic acid)
   Uridine-5'-Diphosphate-Glucuronate + Lithocholate => Uridine Diphosphate + Lithocholic acid-24glucuronide, CDCA-24G
   Genes: UGT1A3 or UGT2B7 or UGT2A1 or UGT2A3

100. UDP-Glucuronosyltransferase (UGT) cytosolic (lithocholic acid)
   Uridine-5'-Diphosphate-Glucuronate + Lithocholate => Uridine Diphosphate + Lithocholic acid-3glucuronide, CDCA-3G
   Genes: UGT2B7 or UGT2A1 or UGT2A3

101. Cytochrome P450, Family 46, Subfamily A, Polypeptide 1, EC 1.14.13.98
   Oxygen + H+ + NADPH + Cholesterol => H2O + NADP+ + (24S)-24-Hydroxycholesterol
   Genes: CYP46A1

102. Oxysterol 7-Alpha-Hydroxylase, EC 1.14.13.99
   Oxygen + H+ + NADPH + (24S)-24-Hydroxycholesterol => H2O + NADP+ + (24S)-7Alpha,24-Dihydroxycholesterol
   Genes: CYP39A1

103. Cholest-5-Ene-3Beta, 7Alpha-Diol 3Beta-Dehydrogenase
   NAD+ + (24S)-7Alpha,24-Dihydroxycholesterol => H+ + NADH + 7Alpha,24-Dihydroxycholest-4-En-3-One
   Genes: HSD3B7

104. Delta4-3-Oxosteroid 5Beta-Reductase
   H+ + NADPH + 7Alpha,24-Dihydroxycholest-4-En-3-One => NADP+ + 7Alpha,24Alpha-Dihydroxy-5Beta-Cholestan-3-One
   Genes: AKR1D1

105. 3Alpha-Hydroxysteroid 3-Dehydrogenase (Si-Specific)
   H+ + NADPH + 7Alpha,24Alpha-Dihydroxy-5Beta-Cholestan-3-One => NADP+ + 5Beta-Cholestane-3Alpha,7Alpha,24-Triol
   Genes: AKR1C4

106. Cholestanetriol 26-Monooxygenase
   Oxygen + H+ + NADPH + 5Beta-Cholestane-3Alpha,7Alpha,24-Triol => H2O + NADP+ + 5Beta-Cholestane-3Alpha,7Alpha,24,26-Tetrol
   Genes: CYP27A1

107. Cholestanetriol 26-Monooxygenase
   Oxygen + H+ + NADPH + 5Beta-Cholestane-3Alpha,7Alpha,24,26-Tetrol => 2 H2O + NADP+ + 3Alpha,7Alpha,24-Trihydroxy-5Beta-Cholestan-26-Al
   Genes: CYP27A1

108. Cholestanetriol 26-Monooxygenase
   Oxygen + NADPH + 3Alpha,7Alpha,24-Trihydroxy-5Beta-Cholestan-26-Al => H2O + NADP+ + 3,7,24THCA
   Genes: CYP27A1

109. Cholate Coenzyme A Ligase
   H+ + ATP + CoA + Hydroxide Ion + 3,7,24THCA => H2O + AMP + Diphosphate + 3,7,24Thca Coenzyme A
   Genes: SLC27A5 or SLC27A2

110. Alpha-Methylacyl Coenzyme A Racemase
   3,7,24Thca Coenzyme A => 3Alpha,7Alpha,24-Trihydroxy-5Beta-Cholestanoyl Coenzyme A
   Genes: AMACR

111. Cytochrome P450, Family 7, Subfamily A, Polypeptide 1, EC 1.14.13.17
   Oxygen + H+ + NADPH + Cholesterol => H2O + NADP+ + 20-Hydroxycholesterol
   Genes: CYP7A1

112. Hydroxy-Delta-5-Steroid Dehydrogenase, 3 Beta- And Steroid Delta-Isomerase 7, EC 1.1.1.181
   NADP+ + 20-Hydroxycholesterol => H+ + NADPH + 7Alpha-Hydroxycholest-4-En-3-One
   Genes: HSD3B7

113. Xanthosine-5-Phosphate:Ammonia Ligase (AMP-Forming)
   Ammonium + ATP + Xanthylic Acid => 2 H+ + AMP + Diphosphate + Guanosine-5'-Monophosphate
   Genes: GMPS

114. Steryl-Sulfatase
   H2O + Sulfochenodeoxycholate => H+ + Sulfate + Chenodiol
   Genes: STS

115. Cholestanetriol 26-Monooxygenase
   Oxygen + H+ + NADPH + Cholesterol => H2O + NADP+ + 27-Hydroxycholesterol
   Genes: CYP27A1

116. 25/26-Hydroxycholesterol 7Alpha-Hydroxylase
   Oxygen + H+ + NADPH + 27-Hydroxycholesterol => H2O + NADP+ + 7Alpha,27-Dihydroxycholesterol
   Genes: CYP7B1

117. Cholesterol 25-Hydroxylase
   Oxygen + H+ + NADPH + Cholesterol => H2O + NADP+ + 20-Hydroxycholesterol
   Genes: CH25H

118. 3Beta-Hydroxy-Delta5-Steroid Dehydrogenase
   NAD+ + 20-Hydroxycholesterol => H+ + NADH + 7Alpha-Hydroxycholest-4-En-3-One
   Genes: HSD3B1 or HSD3B2

119. Steryl-Sulfatase
   H2O + Sulfoglycolithocholate => H+ + Sulfate + Glycolithocholate
   Genes: STS

120. Aldo-Keto Reductase Family 1, Member C4 (Chlordecone Reductase, EC 1.1.1.50
   H+ + NADH + 7Alpha,12Alpha-Dihydroxy-5Beta-Cholestan-3-One => NAD+ + 5Beta-Cholestane-3Alpha,7Alpha,12Alpha-Triol
   Genes: AKR1C4

121. 5-Beta-Cholestane-3-Alpha, 7-Alpha, 12-Alpha-Triol 27-Hydroxylase, EC 1.14.13.15
   Oxygen + H+ + NADPH + 5Beta-Cholestane-3Alpha,7Alpha,12Alpha-Triol => H2O + NADP+ + 5Beta-Cholestane-3Alpha,7Alpha,12Alpha,26-Tetrol
   Genes: CYP27A1

122. 5-Beta-Cholestane-3-Alpha, 7-Alpha, 12-Alpha-Triol 27-Hydroxylase
   NADP+ + 5Beta-Cholestane-3Alpha,7Alpha,12Alpha,26-Tetrol => H+ + NADPH + 3Alpha,7Alpha,12Alpha-Trihydroxy-5Beta-Cholestan-26-Al
   Genes: CYP27A1

123. RE3251
   Oxygen + H+ + NADPH + 5Beta-Cholestane-3Alpha,7Alpha,12Alpha,26-Tetrol => H2O + NADP+ + 5Beta-Cholestane-3Alpha,7Alpha,12Alpha,27,27-Pentaol

124. 3Alpha, 7Alpha, 12Alpha-Trihydroxy-5Beta-Cholestane:NADP+ Oxidoreductase (B-Specific)
   NADP+ + 5Beta-Cholestane-3Alpha,7Alpha,12Alpha-Triol <=> H+ + NADPH + 7Alpha,12Alpha-Dihydroxy-5Beta-Cholestan-3-One
   Genes: AKR1C4

125. Quinine 3-Monooxygenase
   Oxygen + H+ + NADPH + 5Beta-Cholestane-3Alpha,7Alpha,12Alpha-Triol => H2O + NADP+ + 5Beta-Cholestane-3Alpha,7Alpha,12Alpha,25-Tetrol

126. RE1808
   Oxygen + H+ + NADPH + 5Beta-Cholestane-3Alpha,7Alpha,12Alpha,25-Tetrol => H2O + NADP+ + 5Beta-Cholestane-3Alpha,7Alpha,12Alpha,24S,25-Pentol

127. HMR_1802
   Oxygen + H+ + NADPH + 5Beta-Cholestane-3Alpha,7Alpha,12Alpha-Triol <=> H2O + NADP+ + 5Beta-Cholestane-3Alpha,7Alpha,12Alpha,27-Tetraol
   Genes: CYP2E1 or CYP27A1

128. HMR_1804
   Oxygen + H+ + NADPH + 5Beta-Cholestane-3Alpha,7Alpha,12Alpha,27-Tetraol => H2O + NADP+ + 5Beta-Cholestane-3Alpha,7Alpha,12Alpha,27,27-Pentaol
   Genes: CYP2E1 or CYP27A1